One subsystem of SRR9220419.asm1 (Gibbons-Lab/2021_microbiome_course_data), a genome-scale metabolic model of an organism or community that the file does not name: 12 reactions and 12 genes.
The model file names no subsystems; reactions are grouped by the subsystem or pathway that their identifiers have in BiGG, VMH, KEGG or MetaCyc, so a group may be only a fragment of its pathway.

1. 3-sulfino-alanine transaminase (irreversible), EC 2.6.1.1
   3-Sulfino-L-alanine + 2-Oxoglutarate + H+ <=> 3-Sulfinopyruvate + L-Glutamate  (cytosol)
   Genes: k141_35_205 or k141_50_96

2. Alanyl aminopeptidase (cys-gly), EC 3.4.11.1, 3.4.11.2, 3.4.11.23, 3.4.13.-, 3.4.13.18
   Cys Gly + H2O => L-Cysteine + Glycine  (cytosol)
   Genes: k141_35_167 or k141_38_78 or k141_49_14

3. Cysteine Desulfhydrase, EC 4.4.1.1, 4.4.1.28, 4.4.1.8
   L-Cysteine + H2O => Hydrogen sulfide + Ammonium + Pyruvate  (cytosol)
   Genes: k141_17_73 or k141_31_19 or k141_47_1

4. Cysteine synthase, EC 2.5.1.47, 2.5.1.65
   O-Acetyl-L-serine + Hydrogen sulfide => Acetate + L-Cysteine + H+  (cytosol)
   Genes: k141_0_22 or k141_31_19

5. Cysteine transaminase, EC 2.6.1.1, 2.6.1.3
   2-Oxoglutarate + L-Cysteine => L-Glutamate + Mercaptopyruvate  (cytosol)
   Genes: k141_35_205 or k141_50_96

6. Cysteine synthase, EC 2.5.1.47, 2.5.1.65
   O-Acetyl-L-serine + Hydrogen sulfide => Acetate + L-Cysteine + H+  (cytosol)
   Genes: k141_0_22

7. ASPA2
   3-Sulfino-L-alanine + 2-Oxoglutarate + H+ => 3-Sulfinopyruvate + L-Glutamate  (cytosol)
   Genes: k141_35_205

8. Serine O-acetyltransferase, EC 2.3.1.30
   Acetyl-CoA + L-Serine <=> O-Acetyl-L-serine + CoA  (cytosol)
   Genes: k141_50_68

9. Cysteine synthase  Thiosulfate, EC 2.5.1.47, 2.5.1.49, 4.2.99.8
   O-Acetyl-L-serine + Reduced thioredoxin + Thiosulfate => Acetate + L-Cysteine + H+ + Sulfite + Oxidized thioredoxin  (cytosol)
   Genes: k141_0_22 or k141_31_19

10. Sulfite reductase (NADPH2), EC 1.8.1.2
   5 H+ + 3 NADPH + Sulfite => 3 H2O + Hydrogen sulfide + 3 NADP+  (cytosol)
   Genes: k141_39_37

11. O-acetyl-L-serine sulfhydrylase, EC 2.5.1.47
   O-Acetyl-L-serine + Thiosulfate => Acetate + S-Sulfo-L-cysteine  (cytosol)
   Genes: k141_0_22 or k141_44_17

12. S-sulfo-L-cysteine sulfite lyase
   2 Reduced glutathione + S-Sulfo-L-cysteine => L-Cysteine + Oxidized glutathione + H+ + Sulfite  (cytosol)

Subsystem: Cysteine Metabolism